# Cardiolipin Biosynthesis CL(i-12:0/13:0/i-19:0/22:0) (SMP0228269)

Organism: Homo sapiens
Category: Metabolite Pathway / Metabolic

## Summary
Cardiolipin (CL) is an important component of the inner mitochondrial membrane where it constitutes about 20% of the total lipid composition. It is essential for the optimal function of numerous enzymes that are involved in mitochondrial energy metabolism (Wikipedia). Cardiolipin biosynthesis occurs mainly in the mitochondria, but there also exists an alternative synthesis route for CDP-diacylglycerol that takes place in the endoplasmic reticulum. This second route may supplement this pathway. All membrane-localized enzymes are coloured dark green in the image. First, dihydroxyacetone phosphate (or glycerone phosphate) from glycolysis is used by the cytosolic enzyme glycerol-3-phosphate dehydrogenase [NAD(+)] to synthesize sn-glycerol 3-phosphate. Second, the mitochondrial outer membrane enzyme glycerol-3-phosphate acyltransferase esterifies an acyl-group to the sn-1 position of sn-glycerol 3-phosphate to form 1-acyl-sn-glycerol 3-phosphate (lysophosphatidic acid or LPA). Third, the enzyme 1-acyl-sn-glycerol-3-phosphate acyltransferase converts LPA into phosphatidic acid (PA or 1,2-diacyl-sn-glycerol 3-phosphate) by esterifying an acyl-group to the sn-2 position of the glycerol backbone. PA is then transferred to the inner mitochondrial membrane to continue cardiolipin synthesis. Fourth, magnesium-dependent phosphatidate cytidylyltransferase catalyzes the conversion of PA into CDP-diacylglycerol. Fifth, CDP-diacylglycerol--glycerol-3-phosphate 3-phosphatidyltransferase synthesizes phosphatidylglycerophosphate (PGP). Sixth, phosphatidylglycerophosphatase and protein-tyrosine phosphatase dephosphorylates PGP to form phosphatidylglycerol (PG). Last, cardiolipin synthase catalyzes the synthesis of cardiolipin by transferring a phosphatidyl group from a second CDP-diacylglycerol to PG. It requires a divalent metal cation cofactor.

## Reactions among these elements
1. Dihydroxyacetone phosphate + NADH => Glycerol 3-phosphate + NAD; catalysed by Glycerol-3-phosphate dehydrogenase [NAD(+)], cytoplasmic (GPD1)
2. Isododecanoyl-CoA + Glycerol 3-phosphate => Coenzyme A + LysoPA(i-12:0/0:0); catalysed by Glycerol-3-phosphate acyltransferase (GPAM)

## Proteins
Glycerol-3-phosphate dehydrogenase [NAD(+)], cytoplasmic (GPD1, P21695); 1-Acyl-sn-glycerol-3-phosphate acyltransferase epsilon (AGPAT5, Q9NUQ2); Phosphatidate cytidylyltransferase 2 (CDS2, O95674); CDP-diacylglycerol--glycerol-3-phosphate 3-phosphatidyltransferase, mitochondrial (PGS1, Q32NB8); Phosphatidylglycerophosphatase and protein-tyrosine phosphatase 1 (PTPMT1, Q8WUK0); Cardiolipin synthase (CRLS1, Q9UJA2); Glycerol-3-phosphate acyltransferase

## Genes in the diagram
GPAM

## Metabolites
Coenzyme A; Cytidine monophosphate; Cytidine triphosphate; Dihydroxyacetone phosphate; Glycerol 3-phosphate; Hydrogen Ion; Isododecanoyl-CoA; LysoPA(i-12:0/0:0); NAD; NADH; PG(16:0/16:0); Phosphate; Pyrophosphate; Tridecanoyl-CoA; Water

## References
PMID 16678169, PMID 21173190, PMID 22409430, PMID 16460752, PMID 24549054, PMID 7772607, PMID 14702039, PMID 17974005